methylglyoxal degradation III in an organism or community that the file does not name
Subsystem of GCA_000010425.1 (dienerlab/2026_strain_course), a genome-scale metabolic model of an organism or community that the file does not name. It holds 27 reactions and 5 genes.

reaction | equation | compartment | EC | gene rule | PMID
Glycerol:NAD+ oxidoreductase | NAD + Glycerol ⇌ H+ + NADH + D-Glyceraldehyde | cytosol | 1.1.1.1 | AP009256_1_1184 or AP009256_1_1451 or AP009256_1_330 or AP009256_1_414 or AP009256_1_906 | -
Glycerol:NADP+ oxidoreductase | NADP + Glycerol ⇌ H+ + NADPH + D-Glyceraldehyde | cytosol | 1.1.1.21 | AP009256_1_1184 or AP009256_1_1451 or AP009256_1_330 or AP009256_1_906 | -
Xylitol:NADP+ oxidoreductase | NADP + Xylitol ⇌ H+ + NADPH + Xylose | cytosol | 1.1.1.21 | AP009256_1_1184 or AP009256_1_1451 or AP009256_1_906 | -
L-Arabitol:NAD+ 1-oxidoreductase | NAD + L-Lyxitol ⇌ H+ + NADH + L-Arabinose | cytosol | 1.1.1.21 | AP009256_1_1184 or AP009256_1_1451 or AP009256_1_906 | -
L-Arabitol:NADP+ 1-oxidoreductase | NADP + L-Lyxitol ⇌ H+ + NADPH + L-Arabinose | cytosol | 1.1.1.21 | AP009256_1_1184 or AP009256_1_1451 or AP009256_1_906 | -
D-Glucitol:NADP+ 1-oxidoreductase | NADP + Sorbitol ⇌ H+ + D-Glucose + NADPH | cytosol | 1.1.1.21 | AP009256_1_1184 or AP009256_1_1451 or AP009256_1_906 | -
Propane-1,2-diol:NAD+ 1-oxidoreductase | NADP + 1,2-Propanediol ⇌ H+ + NADPH + Lactaldehyde | cytosol | 1.1.1.21 | AP009256_1_1184 or AP009256_1_1451 or AP009256_1_906 | -
Lactaldehyde:NAD+ 1-oxidoreductase | NAD + Lactaldehyde ⇌ H+ + NADH + 2-Oxopropanal | cytosol | 1.1.1.21 | AP009256_1_1184 or AP009256_1_1451 or AP009256_1_906 | -
(R)-Lactaldehyde:NAD+ oxidoreductase | NAD + D-Lactaldehyde ⇌ H+ + NADH + 2-Oxopropanal | cytosol | 1.1.1.21 | AP009256_1_1184 or AP009256_1_1451 or AP009256_1_906 | -
aldose reductase (methylglyoxal) | H+ + NADPH + 2-Oxopropanal ⇌ NADP + Acetol | cytosol | 1.1.1.21 | AP009256_1_1184 or AP009256_1_1451 or AP009256_1_906 | -
Lactaldehyde:NAD+ 1-oxidoreductase | NAD + L-Lactaldehyde ⇌ H+ + NADH + 2-Oxopropanal | cytosol | 1.1.1.21 | AP009256_1_1184 or AP009256_1_1451 or AP009256_1_906 | -
Alditol:NAD+ 1-oxidoreductase | NAD + Alditol ⇌ H+ + NADH + Aldose | cytosol | 1.1.1.21 | AP009256_1_1184 or AP009256_1_1451 or AP009256_1_906 | -
Alditol:NADP+ 1-oxidoreductase | NADP + Alditol ⇌ H+ + NADPH + Aldose | cytosol | 1.1.1.21 | AP009256_1_1184 or AP009256_1_1451 or AP009256_1_906 | -
galactitol:NAD+ 1-oxidoreductase | H+ + NADH + Galactose ⇌ NAD + Dulcose | cytosol | 1.1.1.21 | AP009256_1_1184 or AP009256_1_1451 or AP009256_1_906 | -
galactitol:NADP+ 1-oxidoreductase | H+ + NADPH + Galactose ⇌ NADP + Dulcose | cytosol | 1.1.1.21 | AP009256_1_1184 or AP009256_1_1451 or AP009256_1_906 | -
galactitol:NAD+ 1-oxidoreductase | H+ + NADH + beta D-Galactose ⇌ NAD + Dulcose | cytosol | 1.1.1.21 | AP009256_1_1184 or AP009256_1_1451 or AP009256_1_906 | -
galactitol:NAD+ 1-oxidoreductase | H+ + NADH + alpha-D-Galactose ⇌ NAD + Dulcose | cytosol | 1.1.1.21 | AP009256_1_1184 or AP009256_1_1451 or AP009256_1_906 | -
galactitol:NADP+ 1-oxidoreductase | H+ + NADPH + beta D-Galactose ⇌ NADP + Dulcose | cytosol | 1.1.1.21 | AP009256_1_1184 or AP009256_1_1451 or AP009256_1_906 | -
galactitol:NADP+ 1-oxidoreductase | H+ + NADPH + alpha-D-Galactose ⇌ NADP + Dulcose | cytosol | 1.1.1.21 | AP009256_1_1184 or AP009256_1_1451 or AP009256_1_906 | -
xylitol:NADP+ oxidoreductase | NADP + Xylitol ⇌ H+ + NADPH + alpha-D-Xylose | cytosol | 1.1.1.21 | AP009256_1_1184 or AP009256_1_1451 or AP009256_1_906 | -
xylitol:NADP+ oxidoreductase | NADP + Xylitol ⇌ H+ + NADPH + beta-D-Xylose | cytosol | 1.1.1.21 | AP009256_1_1184 or AP009256_1_1451 or AP009256_1_906 | -
L-Arabitol:NAD+ 1-oxidoreductase | NAD + L-Lyxitol ⇌ H+ + NADH + beta-L-Arabinose | cytosol | 1.1.1.21 | AP009256_1_1184 or AP009256_1_1451 or AP009256_1_906 | -
L-Arabitol:NADP+ 1-oxidoreductase | NADP + L-Lyxitol ⇌ H+ + NADPH + beta-L-Arabinose | cytosol | 1.1.1.21 | AP009256_1_1184 or AP009256_1_1451 or AP009256_1_906 | -
L-Arabitol:NAD+ 1-oxidoreductase | NAD + L-Lyxitol ⇌ H+ + NADH + alpha-L-Arabinose | cytosol | 1.1.1.21 | AP009256_1_1184 or AP009256_1_1451 or AP009256_1_906 | -
L-Arabitol:NADP+ 1-oxidoreductase | NADP + L-Lyxitol ⇌ H+ + NADPH + alpha-L-Arabinose | cytosol | 1.1.1.21 | AP009256_1_1184 or AP009256_1_1451 or AP009256_1_906 | -
Propane-1,2-diol:NAD+ 1-oxidoreductase | NADP + (2S)-propane-1,2-diol ⇌ H+ + NADPH + L-Lactaldehyde | cytosol | 1.1.1.21 | AP009256_1_1184 or AP009256_1_1451 or AP009256_1_906 | -
Propane-1,2-diol:NAD+ 1-oxidoreductase | NADP + (R)-1,2-Propanediol ⇌ H+ + NADPH + D-Lactaldehyde | cytosol | 1.1.1.21 | AP009256_1_1184 or AP009256_1_1451 or AP009256_1_906 | -